One subsystem of S31_minglc_871_04-11-2021 (andreas-wagner-uzh/community-assembly-2022), a genome-scale metabolic model of an organism or community that the file does not name: 6 reactions.
The model file names no subsystems; reactions are grouped by the subsystem or pathway that their identifiers have in BiGG, VMH, KEGG or MetaCyc, so a group may be only a fragment of its pathway.

1. 3-Phospho-D-glycerate 1,2-phosphomutase
   H2O + DPG <=> Phosphate + 3pg  (cytosol)

2. D-Glyceraldehyde-3-phosphate:NADP+ oxidoreductase(phosphorylating)
   NADPH + H+ + 1,3-Bisphospho-D-glycerate => NADP + Phosphate + Glyceraldehyde3-phosphate  (cytosol)

3. D-glyceraldehyde 3-phosphate:NADP+ oxidoreductase
   H2O + NADP + Glyceraldehyde3-phosphate => NADPH + H+ + 3pg  (cytosol)

4. alcohol dehydrogenase, forward rxn (ethanol -> acetaldehyde)
   Pyrroloquinoline-quinone + etoh <=> Acetaldehyde + PQQH2  (cytosol)

5. Ethanol:NADP+ oxidoreductase
   NADP + etoh <=> NADPH + H+ + Acetaldehyde  (cytosol)

6. RXN-6182
   6-O-phosphonato-alpha-D-glucopyranose <=> 6-O-phosphonato-beta-D-fructofuranose  (cytosol)

Subsystem: Glycolysis / Gluconeogenesis